Streptomycin biosynthesis in an organism or community that the file does not name
Subsystem of 2014_05_23_model (marichards/methanococcus), a genome-scale metabolic model of an organism or community that the file does not name. It holds 4 reactions and 2 genes.
The model file names no subsystems; reactions are grouped by the subsystem or pathway that their identifiers have in BiGG, VMH, KEGG or MetaCyc, so a group may be only a fragment of its pathway.

1. dTTP:alpha-D-glucose-1-phosphate thymidylyltransferase, EC 2.7.7.24
   TTP + Glucose-1-phosphate -> PPi + dTDPglucose  (cytosol)
   Genes: mmp1076

2. dTDPglucose 4,6-hydro-lyase, EC 4.2.1.46
   dTDPglucose -> H2O + dTDP-4-oxo-6-deoxy-D-glucose  (cytosol)
   Genes: mmp1090

3. dTDP-4-dehydro-6-deoxy-D-glucose 3,5-epimerase, EC 5.1.3.13
   dTDP-4-oxo-6-deoxy-D-glucose -> dTDP-4-oxo-L-rhamnose  (cytosol)

4. dTDP-6-deoxy-L-mannose:NADP+ 4-oxidoreductase, EC 1.1.1.133
   H + NADPH + dTDP-4-oxo-L-rhamnose -> NADP + dTDP-rhamnose  (cytosol)

Genes: mmp1076, mmp1090